One subsystem of Path2Models BMID000000142731, a genome-scale metabolic model of Helicobacter pylori (strain India7): 9 reactions and 12 genes.
The model assigns no subsystems; reactions are grouped by the KEGG pathway of their KEGG reaction, so a group may be only a fragment of its pathway. Arrows are two-way because the pipeline did not curate directions.

1. succinyl-CoA:acetoacetate CoA-transferase, EC 2.8.3.5
   acetoacetate + succinyl-CoA(5-) <=> acetoacetyl-CoA(4-) + succinate(2-)  (intracellular)
   Genes: HPIN_03185 or HPIN_03190

2. Acetyl-CoA:acetyl-CoA C-acetyltransferase, EC 2.3.1.16, 2.3.1.9
   CoA + acetoacetyl-CoA(4-) <=> 2 acetyl-CoA(4-)  (intracellular)
   Genes: HPIN_03195

3. L-Isoleucine:oxygen oxidoreductase (deaminating), EC 1.4.3.2
   H2O + L-isoleucine zwitterion + dioxygen <=> NH4(+) + hydrogen peroxide + (S)-3-methyl-2-oxovalerate  (intracellular)
   Genes: HPIN_07770

4. L-Isoleucine:2-oxoglutarate aminotransferase, EC 2.6.1.42, 2.6.1.67
   2-oxoglutarate + L-isoleucine zwitterion <=> (S)-3-methyl-2-oxovalerate + L-glutamate  (intracellular)
   Genes: HPIN_07770

5. L-Valine:2-oxoglutarate aminotransferase, EC 2.6.1.42, 2.6.1.6
   3-methyl-2-oxobutanoate + L-glutamate <=> L-valine zwitterion + 2-oxoglutarate  (intracellular)
   Genes: HPIN_07770

6. L-Leucine:2-oxoglutarate aminotransferase, EC 2.6.1.42, 2.6.1.6, 2.6.1.67
   4-methyl-2-oxopentanoate + L-glutamate <=> L-leucine zwitterion + 2-oxoglutarate  (intracellular)
   Genes: HPIN_07770

7. L-leucine:NAD+ oxidoreductase (deaminating), EC 1.4.1.9
   H(+) + NADH(2-) + NH4(+) + 4-methyl-2-oxopentanoate <=> L-leucine zwitterion + H2O + NAD(+)  (intracellular)
   Genes: HPIN_07770

8. L-Valine:NAD+ oxidoreductase(deaminating), EC 1.4.1.23, 1.4.1.9
   H(+) + NADH(2-) + NH4(+) + 3-methyl-2-oxobutanoate <=> L-valine zwitterion + H2O + NAD(+)  (intracellular)
   Genes: HPIN_07770

9. enzyme N6-(dihydrolipoyl)lysine:NAD+ oxidoreductase, EC 1.8.1.4
   H(+) + NADH(2-) + Enzyme N6-(lipoyl)lysine <=> dihydrolipoylprotein + NAD(+)  (intracellular)
   Genes: HPIN_03910 or HPIN_03915 or HPIN_03920 or HPIN_03925 or HPIN_05475 or HPIN_05480 or HPIN_05485 or HPIN_05490

Subsystem: Valine, leucine and isoleucine degradation